Organism: Homo sapiens

Associated metabolites:
PC(20:3(5Z,8Z,11Z)/20:5(5Z,8Z,10E,14Z,17Z)-OH(12)); PC(20:3(5Z,8Z,11Z)/20:5(5Z,8Z,11Z,14Z,16E)-OH(18)); PC(20:3(5Z,8Z,11Z)/20:5(5Z,8Z,11Z,14Z,16E)-OH(18R)); PC(20:3(5Z,8Z,11Z)/20:5(6E,8Z,11Z,14Z,17Z)-OH(5)); PC(20:3(5Z,8Z,11Z)/20:5(7Z,9Z,11E,13E,17Z)-3OH(5,6,15)); PC(20:3(5Z,8Z,11Z)/22:5(4Z,7Z,10Z,13Z,19Z)-O(16,17)); PC(20:3(5Z,8Z,11Z)/22:6(4Z,7Z,10Z,12E,16Z,19Z)-OH(14)); PC(20:3(5Z,8Z,11Z)/22:6(4Z,7Z,10Z,13E,15E,19Z)-OH(17)); PC(20:3(5Z,8Z,11Z)/22:6(4Z,7Z,11E,13Z,15E,19Z)-2OH(10S,17)); PC(20:3(5Z,8Z,11Z)/22:6(4Z,8Z,10Z,13Z,16Z,19Z)-OH(7)); PC(20:3(5Z,8Z,11Z)/22:6(5Z,7Z,10Z,13Z,16Z,19Z)-OH(4)); PC(20:3(5Z,8Z,11Z)/22:6(5Z,8E,10Z,13Z,15E,19Z)-2OH(7S, 17S)); PC(20:3(5Z,8Z,11Z)/5-iso PGF2VI); PC(20:3(5Z,8Z,11Z)/6 keto-PGF1alpha); PC(20:3(5Z,8Z,11Z)/LTE4); PC(20:3(5Z,8Z,11Z)/PGD1); PC(20:3(5Z,8Z,11Z)/PGD2); PC(20:3(5Z,8Z,11Z)/PGE1); PC(20:3(5Z,8Z,11Z)/PGE2); PC(20:3(5Z,8Z,11Z)/PGF1alpha); PC(20:3(5Z,8Z,11Z)/PGF2alpha); PC(20:3(5Z,8Z,11Z)/PGJ2); PC(20:3(5Z,8Z,11Z)/TXB2); PC(20:3(5Z,8Z,14Z)-O(11S,12R)/14:0); PC(20:3(5Z,8Z,14Z)-O(11S,12R)/14:1(9Z)); PC(20:3(5Z,8Z,14Z)-O(11S,12R)/15:0); PC(20:3(5Z,8Z,14Z)-O(11S,12R)/16:0); PC(20:3(5Z,8Z,14Z)-O(11S,12R)/16:1(9Z)); PC(20:3(5Z,8Z,14Z)-O(11S,12R)/17:0); PC(20:3(5Z,8Z,14Z)-O(11S,12R)/18:0); PC(20:3(5Z,8Z,14Z)-O(11S,12R)/18:1(11Z)); PC(20:3(5Z,8Z,14Z)-O(11S,12R)/18:1(9Z)); PC(20:3(5Z,8Z,14Z)-O(11S,12R)/18:2(9Z,12Z)); PC(20:3(5Z,8Z,14Z)-O(11S,12R)/18:3(6Z,9Z,12Z)); PC(20:3(5Z,8Z,14Z)-O(11S,12R)/18:3(9Z,12Z,15Z)); PC(20:3(5Z,8Z,14Z)-O(11S,12R)/18:4(6Z,9Z,12Z,15Z)); PC(20:3(5Z,8Z,14Z)-O(11S,12R)/20:0); PC(20:3(5Z,8Z,14Z)-O(11S,12R)/20:1(11Z)); PC(20:3(5Z,8Z,14Z)-O(11S,12R)/20:2(11Z,14Z)); PC(20:3(5Z,8Z,14Z)-O(11S,12R)/20:3(5Z,8Z,11Z)); PC(20:3(5Z,8Z,14Z)-O(11S,12R)/20:3(8Z,11Z,14Z)); PC(20:3(5Z,8Z,14Z)-O(11S,12R)/20:4(5Z,8Z,11Z,14Z)); PC(20:3(5Z,8Z,14Z)-O(11S,12R)/20:4(8Z,11Z,14Z,17Z)); PC(20:3(5Z,8Z,14Z)-O(11S,12R)/20:5(5Z,8Z,11Z,14Z,17Z)); PC(20:3(5Z,8Z,14Z)-O(11S,12R)/22:0); PC(20:3(5Z,8Z,14Z)-O(11S,12R)/22:1(13Z)); PC(20:3(5Z,8Z,14Z)-O(11S,12R)/22:2(13Z,16Z)); PC(20:3(5Z,8Z,14Z)-O(11S,12R)/22:3(10Z,13Z,16Z)); PC(20:3(5Z,8Z,14Z)-O(11S,12R)/22:4(7Z,10Z,13Z,16Z)); PC(20:3(5Z,8Z,14Z)-O(11S,12R)/22:5(4Z,7Z,10Z,13Z,16Z)); PC(20:3(5Z,8Z,14Z)-O(11S,12R)/22:5(7Z,10Z,13Z,16Z,19Z)); PC(20:3(5Z,8Z,14Z)-O(11S,12R)/22:6(4Z,7Z,10Z,13Z,16Z,19Z)); PC(20:3(5Z,8Z,14Z)-O(11S,12R)/24:0); PC(20:3(5Z,8Z,14Z)-O(11S,12R)/24:1(15Z)); PC(20:3(5Z,8Z,14Z)-O(11S,12R)/2:0); PC(20:3(5Z,8Z,14Z)-O(11S,12R)/DiMe(11,3)); PC(20:3(5Z,8Z,14Z)-O(11S,12R)/DiMe(11,5)); PC(20:3(5Z,8Z,14Z)-O(11S,12R)/DiMe(13,5)); PC(20:3(5Z,8Z,14Z)-O(11S,12R)/DiMe(9,3)); PC(20:3(5Z,8Z,14Z)-O(11S,12R)/DiMe(9,5)); PC(20:3(5Z,8Z,14Z)-O(11S,12R)/P-16:0); PC(20:3(5Z,8Z,14Z)-O(11S,12R)/P-18:0); PC(20:3(5Z,8Z,14Z)-O(11S,12R)/P-18:1(11Z)); PC(20:3(5Z,8Z,14Z)-O(11S,12R)/P-18:1(9Z)); PC(20:3(6,8,11)-OH(5)/14:0); PC(20:3(6,8,11)-OH(5)/14:1(9Z)); PC(20:3(6,8,11)-OH(5)/15:0); PC(20:3(6,8,11)-OH(5)/16:0); PC(20:3(6,8,11)-OH(5)/16:1(9Z)); PC(20:3(6,8,11)-OH(5)/17:0); PC(20:3(6,8,11)-OH(5)/18:0); PC(20:3(6,8,11)-OH(5)/18:1(11Z)); PC(20:3(6,8,11)-OH(5)/18:1(9Z)); PC(20:3(6,8,11)-OH(5)/18:2(9Z,12Z)); PC(20:3(6,8,11)-OH(5)/18:3(6Z,9Z,12Z)); PC(20:3(6,8,11)-OH(5)/18:3(9Z,12Z,15Z)); PC(20:3(6,8,11)-OH(5)/18:4(6Z,9Z,12Z,15Z)); PC(20:3(6,8,11)-OH(5)/20:0); PC(20:3(6,8,11)-OH(5)/20:1(11Z)); PC(20:3(6,8,11)-OH(5)/20:2(11Z,14Z)); PC(20:3(6,8,11)-OH(5)/20:3(5Z,8Z,11Z)); PC(20:3(6,8,11)-OH(5)/20:3(8Z,11Z,14Z)); PC(20:3(6,8,11)-OH(5)/20:4(5Z,8Z,11Z,14Z)); PC(20:3(6,8,11)-OH(5)/20:4(8Z,11Z,14Z,17Z)); PC(20:3(6,8,11)-OH(5)/20:5(5Z,8Z,11Z,14Z,17Z)); PC(20:3(6,8,11)-OH(5)/22:0); PC(20:3(6,8,11)-OH(5)/22:1(13Z)); PC(20:3(6,8,11)-OH(5)/22:2(13Z,16Z)); PC(20:3(6,8,11)-OH(5)/22:3(10Z,13Z,16Z)); PC(20:3(6,8,11)-OH(5)/22:4(7Z,10Z,13Z,16Z)); PC(20:3(6,8,11)-OH(5)/22:5(4Z,7Z,10Z,13Z,16Z)); PC(20:3(6,8,11)-OH(5)/22:5(7Z,10Z,13Z,16Z,19Z)); PC(20:3(6,8,11)-OH(5)/22:6(4Z,7Z,10Z,13Z,16Z,19Z)); PC(20:3(6,8,11)-OH(5)/24:0); PC(20:3(6,8,11)-OH(5)/24:1(15Z)); PC(20:3(6,8,11)-OH(5)/2:0); PC(20:3(6,8,11)-OH(5)/DiMe(11,3)); PC(20:3(6,8,11)-OH(5)/DiMe(11,5)); PC(20:3(6,8,11)-OH(5)/DiMe(13,5)); PC(20:3(6,8,11)-OH(5)/DiMe(9,3)); PC(20:3(6,8,11)-OH(5)/DiMe(9,5)); PC(20:3(6,8,11)-OH(5)/P-16:0); PC(20:3(6,8,11)-OH(5)/P-18:0); PC(20:3(6,8,11)-OH(5)/P-18:1(11Z)); PC(20:3(6,8,11)-OH(5)/P-18:1(9Z)); PC(20:3(8Z,11Z,14Z)-2OH(5,6)/14:0); PC(20:3(8Z,11Z,14Z)-2OH(5,6)/14:1(9Z)); PC(20:3(8Z,11Z,14Z)-2OH(5,6)/15:0); PC(20:3(8Z,11Z,14Z)-2OH(5,6)/16:0); PC(20:3(8Z,11Z,14Z)-2OH(5,6)/16:1(9Z)); PC(20:3(8Z,11Z,14Z)-2OH(5,6)/17:0); PC(20:3(8Z,11Z,14Z)-2OH(5,6)/18:0); PC(20:3(8Z,11Z,14Z)-2OH(5,6)/18:1(11Z)); PC(20:3(8Z,11Z,14Z)-2OH(5,6)/18:1(9Z)); PC(20:3(8Z,11Z,14Z)-2OH(5,6)/18:2(9Z,12Z)); PC(20:3(8Z,11Z,14Z)-2OH(5,6)/18:3(6Z,9Z,12Z)); PC(20:3(8Z,11Z,14Z)-2OH(5,6)/18:3(9Z,12Z,15Z)); PC(20:3(8Z,11Z,14Z)-2OH(5,6)/18:4(6Z,9Z,12Z,15Z)); PC(20:3(8Z,11Z,14Z)-2OH(5,6)/20:0); PC(20:3(8Z,11Z,14Z)-2OH(5,6)/20:1(11Z)); PC(20:3(8Z,11Z,14Z)-2OH(5,6)/20:2(11Z,14Z)); PC(20:3(8Z,11Z,14Z)-2OH(5,6)/20:3(5Z,8Z,11Z)); PC(20:3(8Z,11Z,14Z)-2OH(5,6)/20:3(8Z,11Z,14Z)); PC(20:3(8Z,11Z,14Z)-2OH(5,6)/20:4(5Z,8Z,11Z,14Z)); PC(20:3(8Z,11Z,14Z)-2OH(5,6)/20:4(8Z,11Z,14Z,17Z)); PC(20:3(8Z,11Z,14Z)-2OH(5,6)/20:5(5Z,8Z,11Z,14Z,17Z)); PC(20:3(8Z,11Z,14Z)-2OH(5,6)/22:0); PC(20:3(8Z,11Z,14Z)-2OH(5,6)/22:1(13Z)); PC(20:3(8Z,11Z,14Z)-2OH(5,6)/22:2(13Z,16Z)); PC(20:3(8Z,11Z,14Z)-2OH(5,6)/22:3(10Z,13Z,16Z)); PC(20:3(8Z,11Z,14Z)-2OH(5,6)/22:4(7Z,10Z,13Z,16Z)); PC(20:3(8Z,11Z,14Z)-2OH(5,6)/22:5(4Z,7Z,10Z,13Z,16Z)); PC(20:3(8Z,11Z,14Z)-2OH(5,6)/22:5(7Z,10Z,13Z,16Z,19Z)); PC(20:3(8Z,11Z,14Z)-2OH(5,6)/22:6(4Z,7Z,10Z,13Z,16Z,19Z)); PC(20:3(8Z,11Z,14Z)-2OH(5,6)/24:0); PC(20:3(8Z,11Z,14Z)-2OH(5,6)/24:1(15Z)); PC(20:3(8Z,11Z,14Z)-2OH(5,6)/2:0); PC(20:3(8Z,11Z,14Z)-2OH(5,6)/DiMe(11,3)); PC(20:3(8Z,11Z,14Z)-2OH(5,6)/DiMe(11,5)); PC(20:3(8Z,11Z,14Z)-2OH(5,6)/DiMe(13,5)); PC(20:3(8Z,11Z,14Z)-2OH(5,6)/DiMe(9,3)); PC(20:3(8Z,11Z,14Z)-2OH(5,6)/DiMe(9,5)); PC(20:3(8Z,11Z,14Z)-2OH(5,6)/P-16:0); PC(20:3(8Z,11Z,14Z)-2OH(5,6)/P-18:0); PC(20:3(8Z,11Z,14Z)-2OH(5,6)/P-18:1(11Z)); PC(20:3(8Z,11Z,14Z)-2OH(5,6)/P-18:1(9Z)); PC(20:3(8Z,11Z,14Z)-O(5,6)/14:0); PC(20:3(8Z,11Z,14Z)-O(5,6)/14:1(9Z)); PC(20:3(8Z,11Z,14Z)-O(5,6)/15:0); PC(20:3(8Z,11Z,14Z)-O(5,6)/16:0); PC(20:3(8Z,11Z,14Z)-O(5,6)/16:1(9Z)); PC(20:3(8Z,11Z,14Z)-O(5,6)/17:0); PC(20:3(8Z,11Z,14Z)-O(5,6)/18:0); PC(20:3(8Z,11Z,14Z)-O(5,6)/18:1(11Z)); PC(20:3(8Z,11Z,14Z)-O(5,6)/18:1(9Z)); PC(20:3(8Z,11Z,14Z)-O(5,6)/18:2(9Z,12Z)); PC(20:3(8Z,11Z,14Z)-O(5,6)/18:3(6Z,9Z,12Z)); PC(20:3(8Z,11Z,14Z)-O(5,6)/18:3(9Z,12Z,15Z)); PC(20:3(8Z,11Z,14Z)-O(5,6)/18:4(6Z,9Z,12Z,15Z)); PC(20:3(8Z,11Z,14Z)-O(5,6)/20:0); PC(20:3(8Z,11Z,14Z)-O(5,6)/20:1(11Z)); PC(20:3(8Z,11Z,14Z)-O(5,6)/20:2(11Z,14Z)); PC(20:3(8Z,11Z,14Z)-O(5,6)/20:3(5Z,8Z,11Z)); PC(20:3(8Z,11Z,14Z)-O(5,6)/20:3(8Z,11Z,14Z)); PC(20:3(8Z,11Z,14Z)-O(5,6)/20:4(5Z,8Z,11Z,14Z)); PC(20:3(8Z,11Z,14Z)-O(5,6)/20:4(8Z,11Z,14Z,17Z)); PC(20:3(8Z,11Z,14Z)-O(5,6)/20:5(5Z,8Z,11Z,14Z,17Z)); PC(20:3(8Z,11Z,14Z)-O(5,6)/22:0); PC(20:3(8Z,11Z,14Z)-O(5,6)/22:1(13Z)); PC(20:3(8Z,11Z,14Z)-O(5,6)/22:2(13Z,16Z)); PC(20:3(8Z,11Z,14Z)-O(5,6)/22:3(10Z,13Z,16Z)); PC(20:3(8Z,11Z,14Z)-O(5,6)/22:4(7Z,10Z,13Z,16Z)); PC(20:3(8Z,11Z,14Z)-O(5,6)/22:5(4Z,7Z,10Z,13Z,16Z)); PC(20:3(8Z,11Z,14Z)-O(5,6)/22:5(7Z,10Z,13Z,16Z,19Z)); PC(20:3(8Z,11Z,14Z)-O(5,6)/22:6(4Z,7Z,10Z,13Z,16Z,19Z)); PC(20:3(8Z,11Z,14Z)-O(5,6)/24:0); PC(20:3(8Z,11Z,14Z)-O(5,6)/24:1(15Z)); PC(20:3(8Z,11Z,14Z)-O(5,6)/2:0); PC(20:3(8Z,11Z,14Z)-O(5,6)/DiMe(11,3)); PC(20:3(8Z,11Z,14Z)-O(5,6)/DiMe(11,5)); PC(20:3(8Z,11Z,14Z)-O(5,6)/DiMe(13,5)); PC(20:3(8Z,11Z,14Z)-O(5,6)/DiMe(9,3)); PC(20:3(8Z,11Z,14Z)-O(5,6)/DiMe(9,5)); PC(20:3(8Z,11Z,14Z)-O(5,6)/P-16:0); PC(20:3(8Z,11Z,14Z)-O(5,6)/P-18:0); PC(20:3(8Z,11Z,14Z)-O(5,6)/P-18:1(11Z)); PC(20:3(8Z,11Z,14Z)-O(5,6)/P-18:1(9Z)); PC(20:3(8Z,11Z,14Z)/18:1(12Z)-2OH(9,10)); PC(20:3(8Z,11Z,14Z)/18:1(12Z)-O(9S,10R)); PC(20:3(8Z,11Z,14Z)/18:1(9Z)-O(12,13)); PC(20:3(8Z,11Z,14Z)/18:2(10E,12Z)+=O(9)); PC(20:3(8Z,11Z,14Z)/18:2(9Z,11E)+=O(13)); PC(20:3(8Z,11Z,14Z)/18:3(10,12,15)-OH(9)); PC(20:3(8Z,11Z,14Z)/18:3(9,11,15)-OH(13)); PC(20:3(8Z,11Z,14Z)/20:3(5Z,11Z,14Z)-O(8,9)); PC(20:3(8Z,11Z,14Z)/20:3(5Z,8Z,11Z)-O(14R,15S)); PC(20:3(8Z,11Z,14Z)/20:3(5Z,8Z,14Z)-O(11S,12R)); PC(20:3(8Z,11Z,14Z)/20:3(6,8,11)-OH(5)); PC(20:3(8Z,11Z,14Z)/20:3(8Z,11Z,14Z)-2OH(5,6)); PC(20:3(8Z,11Z,14Z)/20:3(8Z,11Z,14Z)-O(5,6)); PC(20:3(8Z,11Z,14Z)/20:4(5E,8Z,12Z,14Z)-OH(11R)); PC(20:3(8Z,11Z,14Z)/20:4(5Z,7E,11Z,14Z)-OH(9)); PC(20:3(8Z,11Z,14Z)/20:4(5Z,8Z,10E,14Z)-OH(12S)); PC(20:3(8Z,11Z,14Z)/20:4(5Z,8Z,11Z,13E)+=O(15)); PC(20:3(8Z,11Z,14Z)/20:4(5Z,8Z,11Z,13E)-OH(15S)); PC(20:3(8Z,11Z,14Z)/20:4(5Z,8Z,11Z,14Z)-OH(16R)); PC(20:3(8Z,11Z,14Z)/20:4(5Z,8Z,11Z,14Z)-OH(17)); PC(20:3(8Z,11Z,14Z)/20:4(5Z,8Z,11Z,14Z)-OH(18R)); PC(20:3(8Z,11Z,14Z)/20:4(5Z,8Z,11Z,14Z)-OH(19S)); PC(20:3(8Z,11Z,14Z)/20:4(5Z,8Z,11Z,14Z)-OH(20)); PC(20:3(8Z,11Z,14Z)/20:4(6E,8Z,11Z,13E)-2OH(5S,15S)); PC(20:3(8Z,11Z,14Z)/20:4(6E,8Z,11Z,14Z)+=O(5)); PC(20:3(8Z,11Z,14Z)/20:4(6E,8Z,11Z,14Z)-OH(5S)); PC(20:3(8Z,11Z,14Z)/20:4(6Z,8E,10E,14Z)-2OH(5S,12R)); PC(20:3(8Z,11Z,14Z)/20:4(7E,9E,11Z,13E)-3OH(5S,6R,15S)); PC(20:3(8Z,11Z,14Z)/20:4(8Z,11Z,14Z,17Z)-2OH(5S,6R)); PC(20:3(8Z,11Z,14Z)/20:5(5Z,8Z,10E,14Z,17Z)-OH(12)); PC(20:3(8Z,11Z,14Z)/20:5(5Z,8Z,11Z,14Z,16E)-OH(18)); PC(20:3(8Z,11Z,14Z)/20:5(5Z,8Z,11Z,14Z,16E)-OH(18R)); PC(20:3(8Z,11Z,14Z)/20:5(6E,8Z,11Z,14Z,17Z)-OH(5)); PC(20:3(8Z,11Z,14Z)/20:5(7Z,9Z,11E,13E,17Z)-3OH(5,6,15)); PC(20:3(8Z,11Z,14Z)/22:5(4Z,7Z,10Z,13Z,19Z)-O(16,17)); PC(20:3(8Z,11Z,14Z)/22:6(4Z,7Z,10Z,12E,16Z,19Z)-OH(14)); PC(20:3(8Z,11Z,14Z)/22:6(4Z,7Z,10Z,13E,15E,19Z)-OH(17)); PC(20:3(8Z,11Z,14Z)/22:6(4Z,7Z,11E,13Z,15E,19Z)-2OH(10S,17)); PC(20:3(8Z,11Z,14Z)/22:6(4Z,8Z,10Z,13Z,16Z,19Z)-OH(7)); PC(20:3(8Z,11Z,14Z)/22:6(5Z,7Z,10Z,13Z,16Z,19Z)-OH(4)); PC(20:3(8Z,11Z,14Z)/22:6(5Z,8E,10Z,13Z,15E,19Z)-2OH(7S, 17S)); PC(20:3(8Z,11Z,14Z)/5-iso PGF2VI); PC(20:3(8Z,11Z,14Z)/6 keto-PGF1alpha); PC(20:3(8Z,11Z,14Z)/LTE4); PC(20:3(8Z,11Z,14Z)/PGD1); PC(20:3(8Z,11Z,14Z)/PGD2); PC(20:3(8Z,11Z,14Z)/PGE1); PC(20:3(8Z,11Z,14Z)/PGE2); PC(20:3(8Z,11Z,14Z)/PGF1alpha); PC(20:3(8Z,11Z,14Z)/PGF2alpha); PC(20:3(8Z,11Z,14Z)/PGJ2); PC(20:3(8Z,11Z,14Z)/TXB2); PC(20:4(5E,8Z,12Z,14Z)-OH(11R)/14:0); PC(20:4(5E,8Z,12Z,14Z)-OH(11R)/14:1(9Z)); PC(20:4(5E,8Z,12Z,14Z)-OH(11R)/15:0); PC(20:4(5E,8Z,12Z,14Z)-OH(11R)/16:0); PC(20:4(5E,8Z,12Z,14Z)-OH(11R)/16:1(9Z)); PC(20:4(5E,8Z,12Z,14Z)-OH(11R)/17:0); PC(20:4(5E,8Z,12Z,14Z)-OH(11R)/18:0); PC(20:4(5E,8Z,12Z,14Z)-OH(11R)/18:1(11Z)); PC(20:4(5E,8Z,12Z,14Z)-OH(11R)/18:1(9Z)); PC(20:4(5E,8Z,12Z,14Z)-OH(11R)/18:2(9Z,12Z)); PC(20:4(5E,8Z,12Z,14Z)-OH(11R)/18:3(6Z,9Z,12Z)); PC(20:4(5E,8Z,12Z,14Z)-OH(11R)/18:3(9Z,12Z,15Z)); PC(20:4(5E,8Z,12Z,14Z)-OH(11R)/18:4(6Z,9Z,12Z,15Z)); PC(20:4(5E,8Z,12Z,14Z)-OH(11R)/20:0); PC(20:4(5E,8Z,12Z,14Z)-OH(11R)/20:1(11Z)); PC(20:4(5E,8Z,12Z,14Z)-OH(11R)/20:2(11Z,14Z)); PC(20:4(5E,8Z,12Z,14Z)-OH(11R)/20:3(5Z,8Z,11Z)); PC(20:4(5E,8Z,12Z,14Z)-OH(11R)/20:3(8Z,11Z,14Z)); PC(20:4(5E,8Z,12Z,14Z)-OH(11R)/20:4(5Z,8Z,11Z,14Z)); PC(20:4(5E,8Z,12Z,14Z)-OH(11R)/20:4(8Z,11Z,14Z,17Z)); PC(20:4(5E,8Z,12Z,14Z)-OH(11R)/20:5(5Z,8Z,11Z,14Z,17Z)); PC(20:4(5E,8Z,12Z,14Z)-OH(11R)/22:0); PC(20:4(5E,8Z,12Z,14Z)-OH(11R)/22:1(13Z)); PC(20:4(5E,8Z,12Z,14Z)-OH(11R)/22:2(13Z,16Z)); PC(20:4(5E,8Z,12Z,14Z)-OH(11R)/22:3(10Z,13Z,16Z)); PC(20:4(5E,8Z,12Z,14Z)-OH(11R)/22:4(7Z,10Z,13Z,16Z)); PC(20:4(5E,8Z,12Z,14Z)-OH(11R)/22:5(4Z,7Z,10Z,13Z,16Z)); PC(20:4(5E,8Z,12Z,14Z)-OH(11R)/22:5(7Z,10Z,13Z,16Z,19Z)); PC(20:4(5E,8Z,12Z,14Z)-OH(11R)/22:6(4Z,7Z,10Z,13Z,16Z,19Z)); PC(20:4(5E,8Z,12Z,14Z)-OH(11R)/24:0); PC(20:4(5E,8Z,12Z,14Z)-OH(11R)/24:1(15Z)); PC(20:4(5E,8Z,12Z,14Z)-OH(11R)/2:0); PC(20:4(5E,8Z,12Z,14Z)-OH(11R)/DiMe(11,3)); PC(20:4(5E,8Z,12Z,14Z)-OH(11R)/DiMe(11,5)); PC(20:4(5E,8Z,12Z,14Z)-OH(11R)/DiMe(13,5)); PC(20:4(5E,8Z,12Z,14Z)-OH(11R)/DiMe(9,3)); PC(20:4(5E,8Z,12Z,14Z)-OH(11R)/DiMe(9,5)); PC(20:4(5E,8Z,12Z,14Z)-OH(11R)/P-16:0); PC(20:4(5E,8Z,12Z,14Z)-OH(11R)/P-18:0); PC(20:4(5E,8Z,12Z,14Z)-OH(11R)/P-18:1(11Z)); PC(20:4(5E,8Z,12Z,14Z)-OH(11R)/P-18:1(9Z)); PC(20:4(5Z,7E,11Z,14Z)-OH(9)/14:0); PC(20:4(5Z,7E,11Z,14Z)-OH(9)/14:1(9Z)); PC(20:4(5Z,7E,11Z,14Z)-OH(9)/15:0); PC(20:4(5Z,7E,11Z,14Z)-OH(9)/16:0); PC(20:4(5Z,7E,11Z,14Z)-OH(9)/16:1(9Z)); PC(20:4(5Z,7E,11Z,14Z)-OH(9)/17:0); PC(20:4(5Z,7E,11Z,14Z)-OH(9)/18:0); PC(20:4(5Z,7E,11Z,14Z)-OH(9)/18:1(11Z)); PC(20:4(5Z,7E,11Z,14Z)-OH(9)/18:1(9Z)); PC(20:4(5Z,7E,11Z,14Z)-OH(9)/18:2(9Z,12Z)); PC(20:4(5Z,7E,11Z,14Z)-OH(9)/18:3(6Z,9Z,12Z)); PC(20:4(5Z,7E,11Z,14Z)-OH(9)/18:3(9Z,12Z,15Z)); PC(20:4(5Z,7E,11Z,14Z)-OH(9)/18:4(6Z,9Z,12Z,15Z)); PC(20:4(5Z,7E,11Z,14Z)-OH(9)/20:0); PC(20:4(5Z,7E,11Z,14Z)-OH(9)/20:1(11Z)); PC(20:4(5Z,7E,11Z,14Z)-OH(9)/20:2(11Z,14Z)); PC(20:4(5Z,7E,11Z,14Z)-OH(9)/20:3(5Z,8Z,11Z)); PC(20:4(5Z,7E,11Z,14Z)-OH(9)/20:3(8Z,11Z,14Z)); PC(20:4(5Z,7E,11Z,14Z)-OH(9)/20:4(5Z,8Z,11Z,14Z)); PC(20:4(5Z,7E,11Z,14Z)-OH(9)/20:4(8Z,11Z,14Z,17Z)); PC(20:4(5Z,7E,11Z,14Z)-OH(9)/20:5(5Z,8Z,11Z,14Z,17Z)); PC(20:4(5Z,7E,11Z,14Z)-OH(9)/22:0); PC(20:4(5Z,7E,11Z,14Z)-OH(9)/22:1(13Z)); PC(20:4(5Z,7E,11Z,14Z)-OH(9)/22:2(13Z,16Z)); PC(20:4(5Z,7E,11Z,14Z)-OH(9)/22:3(10Z,13Z,16Z)); PC(20:4(5Z,7E,11Z,14Z)-OH(9)/22:4(7Z,10Z,13Z,16Z)); PC(20:4(5Z,7E,11Z,14Z)-OH(9)/22:5(4Z,7Z,10Z,13Z,16Z)); PC(20:4(5Z,7E,11Z,14Z)-OH(9)/22:5(7Z,10Z,13Z,16Z,19Z)); PC(20:4(5Z,7E,11Z,14Z)-OH(9)/22:6(4Z,7Z,10Z,13Z,16Z,19Z)); PC(20:4(5Z,7E,11Z,14Z)-OH(9)/24:0); PC(20:4(5Z,7E,11Z,14Z)-OH(9)/24:1(15Z)); PC(20:4(5Z,7E,11Z,14Z)-OH(9)/2:0); PC(20:4(5Z,7E,11Z,14Z)-OH(9)/DiMe(11,3)); PC(20:4(5Z,7E,11Z,14Z)-OH(9)/DiMe(11,5)); PC(20:4(5Z,7E,11Z,14Z)-OH(9)/DiMe(13,5)); PC(20:4(5Z,7E,11Z,14Z)-OH(9)/DiMe(9,3)); PC(20:4(5Z,7E,11Z,14Z)-OH(9)/DiMe(9,5)); PC(20:4(5Z,7E,11Z,14Z)-OH(9)/P-16:0); PC(20:4(5Z,7E,11Z,14Z)-OH(9)/P-18:0); PC(20:4(5Z,7E,11Z,14Z)-OH(9)/P-18:1(11Z)); PC(20:4(5Z,7E,11Z,14Z)-OH(9)/P-18:1(9Z)); PC(20:4(5Z,8Z,10E,14Z)-OH(12S)/14:0); PC(20:4(5Z,8Z,10E,14Z)-OH(12S)/14:1(9Z)); PC(20:4(5Z,8Z,10E,14Z)-OH(12S)/15:0); PC(20:4(5Z,8Z,10E,14Z)-OH(12S)/16:0); PC(20:4(5Z,8Z,10E,14Z)-OH(12S)/16:1(9Z)); PC(20:4(5Z,8Z,10E,14Z)-OH(12S)/17:0); PC(20:4(5Z,8Z,10E,14Z)-OH(12S)/18:0); PC(20:4(5Z,8Z,10E,14Z)-OH(12S)/18:1(11Z)); PC(20:4(5Z,8Z,10E,14Z)-OH(12S)/18:1(9Z)); PC(20:4(5Z,8Z,10E,14Z)-OH(12S)/18:2(9Z,12Z)); PC(20:4(5Z,8Z,10E,14Z)-OH(12S)/18:3(6Z,9Z,12Z)); PC(20:4(5Z,8Z,10E,14Z)-OH(12S)/18:3(9Z,12Z,15Z)); PC(20:4(5Z,8Z,10E,14Z)-OH(12S)/18:4(6Z,9Z,12Z,15Z)); PC(20:4(5Z,8Z,10E,14Z)-OH(12S)/20:0); PC(20:4(5Z,8Z,10E,14Z)-OH(12S)/20:1(11Z)); PC(20:4(5Z,8Z,10E,14Z)-OH(12S)/20:2(11Z,14Z)); PC(20:4(5Z,8Z,10E,14Z)-OH(12S)/20:3(5Z,8Z,11Z)); PC(20:4(5Z,8Z,10E,14Z)-OH(12S)/20:3(8Z,11Z,14Z)); PC(20:4(5Z,8Z,10E,14Z)-OH(12S)/20:4(5Z,8Z,11Z,14Z)); PC(20:4(5Z,8Z,10E,14Z)-OH(12S)/20:4(8Z,11Z,14Z,17Z)); PC(20:4(5Z,8Z,10E,14Z)-OH(12S)/20:5(5Z,8Z,11Z,14Z,17Z)); PC(20:4(5Z,8Z,10E,14Z)-OH(12S)/22:0); PC(20:4(5Z,8Z,10E,14Z)-OH(12S)/22:1(13Z)); PC(20:4(5Z,8Z,10E,14Z)-OH(12S)/22:2(13Z,16Z)); PC(20:4(5Z,8Z,10E,14Z)-OH(12S)/22:3(10Z,13Z,16Z)); PC(20:4(5Z,8Z,10E,14Z)-OH(12S)/22:4(7Z,10Z,13Z,16Z)); PC(20:4(5Z,8Z,10E,14Z)-OH(12S)/22:5(4Z,7Z,10Z,13Z,16Z)); PC(20:4(5Z,8Z,10E,14Z)-OH(12S)/22:5(7Z,10Z,13Z,16Z,19Z)); PC(20:4(5Z,8Z,10E,14Z)-OH(12S)/22:6(4Z,7Z,10Z,13Z,16Z,19Z)); PC(20:4(5Z,8Z,10E,14Z)-OH(12S)/24:0); PC(20:4(5Z,8Z,10E,14Z)-OH(12S)/24:1(15Z)); PC(20:4(5Z,8Z,10E,14Z)-OH(12S)/2:0); PC(20:4(5Z,8Z,10E,14Z)-OH(12S)/DiMe(11,3)); PC(20:4(5Z,8Z,10E,14Z)-OH(12S)/DiMe(11,5)); PC(20:4(5Z,8Z,10E,14Z)-OH(12S)/DiMe(13,5)); PC(20:4(5Z,8Z,10E,14Z)-OH(12S)/DiMe(9,3)); PC(20:4(5Z,8Z,10E,14Z)-OH(12S)/DiMe(9,5)); PC(20:4(5Z,8Z,10E,14Z)-OH(12S)/P-16:0); PC(20:4(5Z,8Z,10E,14Z)-OH(12S)/P-18:0); PC(20:4(5Z,8Z,10E,14Z)-OH(12S)/P-18:1(11Z)); PC(20:4(5Z,8Z,10E,14Z)-OH(12S)/P-18:1(9Z)); PC(20:4(5Z,8Z,11Z,13E)+=O(15)/14:0); PC(20:4(5Z,8Z,11Z,13E)+=O(15)/14:1(9Z)); PC(20:4(5Z,8Z,11Z,13E)+=O(15)/15:0); PC(20:4(5Z,8Z,11Z,13E)+=O(15)/16:0); PC(20:4(5Z,8Z,11Z,13E)+=O(15)/16:1(9Z)); PC(20:4(5Z,8Z,11Z,13E)+=O(15)/17:0); PC(20:4(5Z,8Z,11Z,13E)+=O(15)/18:0); PC(20:4(5Z,8Z,11Z,13E)+=O(15)/18:1(11Z)); PC(20:4(5Z,8Z,11Z,13E)+=O(15)/18:1(9Z)); PC(20:4(5Z,8Z,11Z,13E)+=O(15)/18:2(9Z,12Z)); PC(20:4(5Z,8Z,11Z,13E)+=O(15)/18:3(6Z,9Z,12Z)); PC(20:4(5Z,8Z,11Z,13E)+=O(15)/18:3(9Z,12Z,15Z)); PC(20:4(5Z,8Z,11Z,13E)+=O(15)/18:4(6Z,9Z,12Z,15Z)); PC(20:4(5Z,8Z,11Z,13E)+=O(15)/20:0); PC(20:4(5Z,8Z,11Z,13E)+=O(15)/20:1(11Z)); PC(20:4(5Z,8Z,11Z,13E)+=O(15)/20:2(11Z,14Z)); PC(20:4(5Z,8Z,11Z,13E)+=O(15)/20:3(5Z,8Z,11Z)); PC(20:4(5Z,8Z,11Z,13E)+=O(15)/20:3(8Z,11Z,14Z)); PC(20:4(5Z,8Z,11Z,13E)+=O(15)/20:4(5Z,8Z,11Z,14Z)); PC(20:4(5Z,8Z,11Z,13E)+=O(15)/20:4(8Z,11Z,14Z,17Z)); PC(20:4(5Z,8Z,11Z,13E)+=O(15)/20:5(5Z,8Z,11Z,14Z,17Z)); PC(20:4(5Z,8Z,11Z,13E)+=O(15)/22:0); PC(20:4(5Z,8Z,11Z,13E)+=O(15)/22:1(13Z)); PC(20:4(5Z,8Z,11Z,13E)+=O(15)/22:2(13Z,16Z)); PC(20:4(5Z,8Z,11Z,13E)+=O(15)/22:4(7Z,10Z,13Z,16Z)); PC(20:4(5Z,8Z,11Z,13E)+=O(15)/22:5(4Z,7Z,10Z,13Z,16Z)); PC(20:4(5Z,8Z,11Z,13E)+=O(15)/22:5(7Z,10Z,13Z,16Z,19Z)); PC(20:4(5Z,8Z,11Z,13E)+=O(15)/22:6(4Z,7Z,10Z,13Z,16Z,19Z)); PC(20:4(5Z,8Z,11Z,13E)+=O(15)/24:0); PC(20:4(5Z,8Z,11Z,13E)+=O(15)/24:1(15Z)); PC(20:4(5Z,8Z,11Z,13E)+=O(15)/2:0); PC(20:4(5Z,8Z,11Z,13E)+=O(15)/DiMe(11,3)); PC(20:4(5Z,8Z,11Z,13E)+=O(15)/DiMe(11,5)); PC(20:4(5Z,8Z,11Z,13E)+=O(15)/DiMe(13,5)); PC(20:4(5Z,8Z,11Z,13E)+=O(15)/DiMe(9,3)); PC(20:4(5Z,8Z,11Z,13E)+=O(15)/DiMe(9,5)); PC(20:4(5Z,8Z,11Z,13E)+=O(15)/P-16:0); PC(20:4(5Z,8Z,11Z,13E)+=O(15)/P-18:0); PC(20:4(5Z,8Z,11Z,13E)+=O(15)/P-18:1(11Z)); PC(20:4(5Z,8Z,11Z,13E)+=O(15)/P-18:1(9Z)); PC(20:4(5Z,8Z,11Z,13E)-OH(15S)/14:0); PC(20:4(5Z,8Z,11Z,13E)-OH(15S)/14:1(9Z)); PC(20:4(5Z,8Z,11Z,13E)-OH(15S)/15:0); PC(20:4(5Z,8Z,11Z,13E)-OH(15S)/16:0); PC(20:4(5Z,8Z,11Z,13E)-OH(15S)/16:1(9Z)); PC(20:4(5Z,8Z,11Z,13E)-OH(15S)/17:0); PC(20:4(5Z,8Z,11Z,13E)-OH(15S)/18:0); PC(20:4(5Z,8Z,11Z,13E)-OH(15S)/18:1(11Z)); PC(20:4(5Z,8Z,11Z,13E)-OH(15S)/18:1(9Z)); PC(20:4(5Z,8Z,11Z,13E)-OH(15S)/18:2(9Z,12Z)); PC(20:4(5Z,8Z,11Z,13E)-OH(15S)/18:3(6Z,9Z,12Z)); PC(20:4(5Z,8Z,11Z,13E)-OH(15S)/18:3(9Z,12Z,15Z)); PC(20:4(5Z,8Z,11Z,13E)-OH(15S)/18:4(6Z,9Z,12Z,15Z)); PC(20:4(5Z,8Z,11Z,13E)-OH(15S)/20:0); PC(20:4(5Z,8Z,11Z,13E)-OH(15S)/20:1(11Z)); PC(20:4(5Z,8Z,11Z,13E)-OH(15S)/20:2(11Z,14Z)); PC(20:4(5Z,8Z,11Z,13E)-OH(15S)/20:3(5Z,8Z,11Z)); PC(20:4(5Z,8Z,11Z,13E)-OH(15S)/20:3(8Z,11Z,14Z)); PC(20:4(5Z,8Z,11Z,13E)-OH(15S)/20:4(5Z,8Z,11Z,14Z)); PC(20:4(5Z,8Z,11Z,13E)-OH(15S)/20:4(8Z,11Z,14Z,17Z)); PC(20:4(5Z,8Z,11Z,13E)-OH(15S)/20:5(5Z,8Z,11Z,14Z,17Z)); PC(20:4(5Z,8Z,11Z,13E)-OH(15S)/22:0); PC(20:4(5Z,8Z,11Z,13E)-OH(15S)/22:1(13Z)); PC(20:4(5Z,8Z,11Z,13E)-OH(15S)/22:2(13Z,16Z)); PC(20:4(5Z,8Z,11Z,13E)-OH(15S)/22:3(10Z,13Z,16Z)); PC(20:4(5Z,8Z,11Z,13E)-OH(15S)/22:4(7Z,10Z,13Z,16Z)); PC(20:4(5Z,8Z,11Z,13E)-OH(15S)/22:5(4Z,7Z,10Z,13Z,16Z)); PC(20:4(5Z,8Z,11Z,13E)-OH(15S)/22:5(7Z,10Z,13Z,16Z,19Z)); PC(20:4(5Z,8Z,11Z,13E)-OH(15S)/22:6(4Z,7Z,10Z,13Z,16Z,19Z)); PC(20:4(5Z,8Z,11Z,13E)-OH(15S)/24:0); PC(20:4(5Z,8Z,11Z,13E)-OH(15S)/24:1(15Z)); PC(20:4(5Z,8Z,11Z,13E)-OH(15S)/2:0); PC(20:4(5Z,8Z,11Z,13E)-OH(15S)/DiMe(11,3)); PC(20:4(5Z,8Z,11Z,13E)-OH(15S)/DiMe(11,5)); PC(20:4(5Z,8Z,11Z,13E)-OH(15S)/DiMe(13,5)); PC(20:4(5Z,8Z,11Z,13E)-OH(15S)/DiMe(9,3)); PC(20:4(5Z,8Z,11Z,13E)-OH(15S)/DiMe(9,5)); PC(20:4(5Z,8Z,11Z,13E)-OH(15S)/P-16:0); PC(20:4(5Z,8Z,11Z,13E)-OH(15S)/P-18:0); PC(20:4(5Z,8Z,11Z,13E)-OH(15S)/P-18:1(11Z)); PC(20:4(5Z,8Z,11Z,13E)-OH(15S)/P-18:1(9Z)); PC(20:4(5Z,8Z,11Z,14Z)-OH(16R)/14:0); PC(20:4(5Z,8Z,11Z,14Z)-OH(16R)/14:1(9Z)); PC(20:4(5Z,8Z,11Z,14Z)-OH(16R)/15:0); PC(20:4(5Z,8Z,11Z,14Z)-OH(16R)/16:0); PC(20:4(5Z,8Z,11Z,14Z)-OH(16R)/16:1(9Z)); PC(20:4(5Z,8Z,11Z,14Z)-OH(16R)/17:0); PC(20:4(5Z,8Z,11Z,14Z)-OH(16R)/18:0); PC(20:4(5Z,8Z,11Z,14Z)-OH(16R)/18:1(11Z)); PC(20:4(5Z,8Z,11Z,14Z)-OH(16R)/18:1(9Z)); PC(20:4(5Z,8Z,11Z,14Z)-OH(16R)/18:2(9Z,12Z)); PC(20:4(5Z,8Z,11Z,14Z)-OH(16R)/18:3(6Z,9Z,12Z)); PC(20:4(5Z,8Z,11Z,14Z)-OH(16R)/18:3(9Z,12Z,15Z)); PC(20:4(5Z,8Z,11Z,14Z)-OH(16R)/18:4(6Z,9Z,12Z,15Z)); PC(20:4(5Z,8Z,11Z,14Z)-OH(16R)/20:0); PC(20:4(5Z,8Z,11Z,14Z)-OH(16R)/20:1(11Z)); PC(20:4(5Z,8Z,11Z,14Z)-OH(16R)/20:2(11Z,14Z)); PC(20:4(5Z,8Z,11Z,14Z)-OH(16R)/20:3(5Z,8Z,11Z)); PC(20:4(5Z,8Z,11Z,14Z)-OH(16R)/20:3(8Z,11Z,14Z)); PC(20:4(5Z,8Z,11Z,14Z)-OH(16R)/20:4(5Z,8Z,11Z,14Z)); PC(20:4(5Z,8Z,11Z,14Z)-OH(16R)/20:4(8Z,11Z,14Z,17Z)); PC(20:4(5Z,8Z,11Z,14Z)-OH(16R)/20:5(5Z,8Z,11Z,14Z,17Z)); PC(20:4(5Z,8Z,11Z,14Z)-OH(16R)/22:0); PC(20:4(5Z,8Z,11Z,14Z)-OH(16R)/22:1(13Z)); PC(20:4(5Z,8Z,11Z,14Z)-OH(16R)/22:2(13Z,16Z)); PC(20:4(5Z,8Z,11Z,14Z)-OH(16R)/22:3(10Z,13Z,16Z)); PC(20:4(5Z,8Z,11Z,14Z)-OH(16R)/22:4(7Z,10Z,13Z,16Z)); PC(20:4(5Z,8Z,11Z,14Z)-OH(16R)/22:5(4Z,7Z,10Z,13Z,16Z)); PC(20:4(5Z,8Z,11Z,14Z)-OH(16R)/22:5(7Z,10Z,13Z,16Z,19Z)); PC(20:4(5Z,8Z,11Z,14Z)-OH(16R)/22:6(4Z,7Z,10Z,13Z,16Z,19Z)); PC(20:4(5Z,8Z,11Z,14Z)-OH(16R)/24:0); PC(20:4(5Z,8Z,11Z,14Z)-OH(16R)/24:1(15Z)); PC(20:4(5Z,8Z,11Z,14Z)-OH(16R)/2:0); PC(20:4(5Z,8Z,11Z,14Z)-OH(16R)/DiMe(11,3)); PC(20:4(5Z,8Z,11Z,14Z)-OH(16R)/DiMe(11,5)); PC(20:4(5Z,8Z,11Z,14Z)-OH(16R)/DiMe(13,5)); PC(20:4(5Z,8Z,11Z,14Z)-OH(16R)/DiMe(9,3)); PC(20:4(5Z,8Z,11Z,14Z)-OH(16R)/DiMe(9,5)); PC(20:4(5Z,8Z,11Z,14Z)-OH(16R)/P-16:0); PC(20:4(5Z,8Z,11Z,14Z)-OH(16R)/P-18:0); PC(20:4(5Z,8Z,11Z,14Z)-OH(16R)/P-18:1(11Z)); PC(20:4(5Z,8Z,11Z,14Z)-OH(16R)/P-18:1(9Z)); PC(20:4(5Z,8Z,11Z,14Z)-OH(17)/14:0); PC(20:4(5Z,8Z,11Z,14Z)-OH(17)/14:1(9Z)); PC(20:4(5Z,8Z,11Z,14Z)-OH(17)/15:0); PC(20:4(5Z,8Z,11Z,14Z)-OH(17)/16:0); PC(20:4(5Z,8Z,11Z,14Z)-OH(17)/16:1(9Z)); PC(20:4(5Z,8Z,11Z,14Z)-OH(17)/17:0); PC(20:4(5Z,8Z,11Z,14Z)-OH(17)/18:0); PC(20:4(5Z,8Z,11Z,14Z)-OH(17)/18:1(11Z)); PC(20:4(5Z,8Z,11Z,14Z)-OH(17)/18:1(9Z)); PC(20:4(5Z,8Z,11Z,14Z)-OH(17)/18:2(9Z,12Z)); PC(20:4(5Z,8Z,11Z,14Z)-OH(17)/18:3(6Z,9Z,12Z)); PC(20:4(5Z,8Z,11Z,14Z)-OH(17)/18:3(9Z,12Z,15Z)); PC(20:4(5Z,8Z,11Z,14Z)-OH(17)/18:4(6Z,9Z,12Z,15Z)); PC(20:4(5Z,8Z,11Z,14Z)-OH(17)/20:0); PC(20:4(5Z,8Z,11Z,14Z)-OH(17)/20:1(11Z)); PC(20:4(5Z,8Z,11Z,14Z)-OH(17)/20:2(11Z,14Z)); PC(20:4(5Z,8Z,11Z,14Z)-OH(17)/20:3(5Z,8Z,11Z)); PC(20:4(5Z,8Z,11Z,14Z)-OH(17)/20:3(8Z,11Z,14Z)); PC(20:4(5Z,8Z,11Z,14Z)-OH(17)/20:4(5Z,8Z,11Z,14Z)); PC(20:4(5Z,8Z,11Z,14Z)-OH(17)/20:4(8Z,11Z,14Z,17Z)); PC(20:4(5Z,8Z,11Z,14Z)-OH(17)/20:5(5Z,8Z,11Z,14Z,17Z)); PC(20:4(5Z,8Z,11Z,14Z)-OH(17)/22:0); PC(20:4(5Z,8Z,11Z,14Z)-OH(17)/22:1(13Z)); PC(20:4(5Z,8Z,11Z,14Z)-OH(17)/22:2(13Z,16Z)); PC(20:4(5Z,8Z,11Z,14Z)-OH(17)/22:3(10Z,13Z,16Z)); PC(20:4(5Z,8Z,11Z,14Z)-OH(17)/22:4(7Z,10Z,13Z,16Z)); PC(20:4(5Z,8Z,11Z,14Z)-OH(17)/22:5(4Z,7Z,10Z,13Z,16Z)); PC(20:4(5Z,8Z,11Z,14Z)-OH(17)/22:5(7Z,10Z,13Z,16Z,19Z)); PC(20:4(5Z,8Z,11Z,14Z)-OH(17)/22:6(4Z,7Z,10Z,13Z,16Z,19Z)); PC(20:4(5Z,8Z,11Z,14Z)-OH(17)/24:0); PC(20:4(5Z,8Z,11Z,14Z)-OH(17)/24:1(15Z)); PC(20:4(5Z,8Z,11Z,14Z)-OH(17)/2:0); PC(20:4(5Z,8Z,11Z,14Z)-OH(17)/DiMe(11,3)); PC(20:4(5Z,8Z,11Z,14Z)-OH(17)/DiMe(11,5)); PC(20:4(5Z,8Z,11Z,14Z)-OH(17)/DiMe(13,5)); PC(20:4(5Z,8Z,11Z,14Z)-OH(17)/DiMe(9,3))

Protein: Phospholipase B1, membrane-associated (gene PLB1, UniProt Q6P1J6, HMDBP07301, locus 2p23.2); also called Lysophospholipase, PLB/LIP, Phospholipase A2, Phospholipase B, Phospholipase B/lipase, hPLB (part 31 of 36)